# Carbapenem biosynthesis - Actinoplanes sp. SE50/110
KEGG pathway ase00332
Organism: Actinoplanes sp. SE50/110 (Prokaryotes > Bacteria > Actinomycetota > Actinoplanes)
Derived from the reference map by orthology, which does not show that the pathway is active here.
Class: Metabolism > Biosynthesis of other secondary metabolites

Carbapenems are broad-spectrum beta-lactam antibiotics, which are often considered as the antibiotics of last resort. A naturally occurring carbapenem, thienamycin, was first discovered in Streptomyces cattleya. This diagram shows how a simple carbapenem, carbapenem-3-carboxylate, is synthesized from malonyl-CoA and pyrroline-5-carboxylate. For structurally complex carbapenems, such as thienamycin, olivanic acid, epi-thienamycin and carbapenems of the OA-6129 group, uncertainty remains about the mechanism and timing for the inversion of the C-5 carbapenam bridgehead, the desaturation of the C-2/C-3 bond and the attachment of the C-2 and C-6 side chains.

Reactions:
  L-Glutamate => L-Glutamyl 5-phosphate. ATP + L-Glutamate <=> ADP + L-Glutamyl 5-phosphate (R00239, EC 2.7.2.11). Catalysed by glutamate 5-kinase: proB (ACPL_728).
  L-Glutamyl 5-phosphate => L-Glutamate 5-semialdehyde. L-Glutamate 5-semialdehyde + Orthophosphate + NADP+ <=> L-Glutamyl 5-phosphate + NADPH + H+ (R03313, EC 1.2.1.41). Catalysed by glutamate-5-semialdehyde dehydrogenase: proA (ACPL_727).

Compounds on the reference map, across all species:
CoA; L-Glutamate; Malonyl-CoA; L-Proline; Pantetheine; Pantetheine 4'-phosphate; L-Glutamate 5-semialdehyde; L-Glutamyl 5-phosphate; (S)-1-Pyrroline-5-carboxylate; Thienamycin; (5R)-Carbapen-2-em-3-carboxylate; Epithienamycin E; (2S,5S)-trans-Carboxymethylproline; (3S,5S)-Carbapenam-3-carboxylic acid; 8-Dehydroxythienamycin; Northienamycin; PS-5; OA-6129 B1; OA-6129 B2; N-Acetylthienamycin; Epithienamycin F; OA-6129 A; OA-6129 C; MM 4550; Deacetylepithienamycin F; C20818; C20819; 2,3-Dihydrothienamycin; C20821; C20822; C20823; (2R,3R,5R)-2-(S-Pantetheinyl)-carbapenam-3-carboxylate; (2R,3R,5S,6R)-6-(Methyl)-2-(S-pantetheinyl)-carbapenam-3-carboxylate; (2R,3R,5S,6R)-6-(Ethyl)-2-(S-pantetheinyl)-carbapenam-3-carboxylate; C23073

Related pathways:
  Arginine and proline metabolism
